One subsystem of Lactobacillus crispatus strain UMNLC11 (Tjmoutinho/Lactobacillus), a genome-scale metabolic model of Lactobacillus crispatus: 7 reactions and 1 gene.
The model file names no subsystems; reactions are grouped by the subsystem or pathway that their identifiers have in BiGG, VMH, KEGG or MetaCyc, so a group may be only a fragment of its pathway.

1. L-Tyrosine:2-oxoglutarate aminotransferase, EC 2.6.1.1, 2.6.1.5, 2.6.1.57
   2-Oxoglutarate + L-Tyrosine <=> L-Glutamate + p-hydroxyphenylpyruvate  (cytosol)
   Genes: 47770__SBML_DOTLSBML_DOT__peg_._599

2. rxn03397_c, EC 2.1.1.201
   S-Adenosyl-L-methionine + 2-Octaprenyl-6-methoxy-1,4-benzoquinone => S-Adenosyl-homocysteine + H+ + 2-Octaprenyl-3-methyl-6-methoxy-1,4-benzoquinone  (cytosol)

3. 2-Octaprenyl-3-methyl-6-methoxy-1,4-benzoquinone ,NADPH2:oxygen oxidoreductase, EC 1.14.13.-
   NADPH + O2 + H+ + 2-Octaprenyl-3-methyl-6-methoxy-1,4-benzoquinone => H2O + NADP + 2-Octaprenyl-3-methyl-5-hydroxy-6-methoxy-1,4-benzoquinone  (cytosol)

4. 3-demethylubiquinone-9 3-o-methyltransferase, EC 2.1.1.64
   S-Adenosyl-L-methionine + 2-Octaprenyl-3-methyl-5-hydroxy-6-methoxy-1,4-benzoquinone => S-Adenosyl-homocysteine + H+ + Ubiquinone-8  (cytosol)

5. S-adenosyl-L-methionine:3-(all-trans-octaprenyl)benzene-1,2-diol 2-O-methyltransferase, EC 2.1.1.222
   S-Adenosyl-L-methionine + 2-Octaprenyl-6-hydroxyphenol => S-Adenosyl-homocysteine + H+ + 2-Octaprenyl-6-methoxyphenol  (cytosol)

6. all-trans-octaprenyl-diphosphate:4-hydroxybenzoate 3-octaprenyltransferase, EC 2.5.1.-, 2.5.1.39
   4-Hydroxybenzoate + Farnesylfarnesylgeraniol => PPi + H+ + 3-Octaprenyl-4-hydroxybenzoate  (cytosol)

7. 3-octaprenyl-4-hydroxybenzoate carboxy-lyase, EC 4.1.1.-
   H+ + 3-Octaprenyl-4-hydroxybenzoate => CO2 + 2-Octaprenylphenol  (cytosol)

Subsystem: Ubiquinone and other terpenoid-quinone biosynthesis